One subsystem of Path2Models BMID000000142823, a genome-scale metabolic model of Pyrococcus sp. ST04: 2 reactions and 5 genes.
The model assigns no subsystems; reactions are grouped by the KEGG pathway of their KEGG reaction, so a group may be only a fragment of its pathway. Arrows are two-way because the pipeline did not curate directions.

1. L-tyrosine:2-oxoglutarate aminotransferase, EC 2.6.1.1, 2.6.1.5, 2.6.1.57, 2.6.1.9
   2-oxoglutarate + L-tyrosine zwitterion <-> 3-(4-hydroxyphenyl)pyruvate + L-glutamate  (intracellular)
   Genes: PY04_RS03675 [Py04_0704] or PY04_RS08445 [Py04_1613] or PY04_RS02320 [Py04_0445] or hisC [Py04_1649]

2. Prephenate:NAD+ oxidoreductase(decarboxylating), EC 1.3.1.12, 1.3.1.43, 1.3.1.52
   prephenate + NAD(+) <-> NADH(2-) + CO(2) + 3-(4-hydroxyphenyl)pyruvate  (intracellular)
   Genes: PY04_RS08440 [Py04_1612]

Subsystem: Novobiocin biosynthesis